Folate biosynthesis in Collinsella tanakaei (metagenomic species pangenome msp_0785)
Subsystem of Gut microbiome atlas model msp_0785, a genome-scale metabolic model of Collinsella tanakaei (metagenomic species pangenome msp_0785). It holds 13 reactions.
The model file names no subsystems; reactions are grouped by the subsystem or pathway that their identifiers have in BiGG, VMH, KEGG or MetaCyc, so a group may be only a fragment of its pathway.

- H2O + GTP -> Formamidopyrimidine nucleoside triphosphate in the cytosol. GTP 7,8-8,9-dihydrolase (EC 3.5.4.16), no gene assigned.
- H2O + Formamidopyrimidine nucleoside triphosphate <-> Formate + H+ + 2,5-Diaminopyrimidine nucleoside triphosphate in the cytosol. Formamidopyrimidine nucleoside triphosphate 7,8-8,9-dihydrolase (EC 3.5.4.16), no gene assigned.
- 2,5-Diaminopyrimidine nucleoside triphosphate <-> 2,5-Diamino-6-(5'-triphosphoryl-3',4'-trihydroxy-2'-oxopentyl)- amino-4-oxopyrimidine in the cytosol. GTP 7,8-8,9-dihydrolase (EC 3.5.4.16, 6.-.-.-), no gene assigned.
- 2,5-Diamino-6-(5'-triphosphoryl-3',4'-trihydroxy-2'-oxopentyl)- amino-4-oxopyrimidine -> H2O + 7,8-Dihydroneopterin 3'-triphosphate in the cytosol. 2-Amino-4-hydroxy-6-(erythro-1,2,3-trihydroxypropyl) (EC 3.5.4.16), no gene assigned.
- 3 H2O + 7,8-Dihydroneopterin 3'-triphosphate -> 3 Phosphate + 3 H+ + Dihydroneopterin in the cytosol. 2-Amino-4-hydroxy-6-(erythro-1,2,3-trihydroxypropyl) (EC 3.1.3.1), no gene assigned.
- Dihydroneopterin <-> Glycolaldehyde + 6-hydroxymethyl dihydropterin in the cytosol. 2-Amino-4-hydroxy-6-(D-erythro-1,2,3-trihydroxypropyl)-7,8- (EC 4.1.2.25), no gene assigned.
- ABEE + 6-hydroxymethyl dihydropterin -> H2O + Dihydropteroate in the cytosol. 2-Amino-4-hydroxy-6-hydroxymethyl-7,8-dihydropteridine:4- (EC 2.5.1.15), no gene assigned.
- ATP + L-Glutamate + Dihydropteroate -> ADP + Phosphate + H+ + Dihydrofolate in the cytosol. 7,8-dihydropteroate:L-glutamate ligase (ADP-forming) (EC 6.3.2.12, 6.3.2.17), no gene assigned.
- ATP + 6-hydroxymethyl dihydropterin -> AMP + 2-Amino-4-hydroxy-6-hydroxymethyl-7-8-dihydropteridinediphosphate in the cytosol. ATP:2-amino-4-hydroxy-6-hydroxymethyl-7,8-dihydropteridine (EC 2.7.6.3), no gene assigned.
- ABEE + 2-Amino-4-hydroxy-6-hydroxymethyl-7-8-dihydropteridinediphosphate -> PPi + Dihydropteroate in the cytosol. 2-Amino-4-hydroxy-6-hydroxymethyl-7,8-dihydropteridine- (EC 2.5.1.15), no gene assigned.
- ATP + L-Glutamate + Tetrahydrofolate -> ADP + Phosphate + H+ + THF-L-glutamate in the cytosol. Tetrahydrofolate:L-glutamate gamma-ligase (ADP-forming) (EC 6.3.2.17), no gene assigned.
- NADH + H+ + Dihydrobiopterin -> NAD + Tetrahydrobiopterin in the cytosol. NADH:6,7-dihydropteridine oxidoreductase (EC 1.5.1.34), no gene assigned.
- NADPH + H+ + Dihydrobiopterin -> NADP + Tetrahydrobiopterin in the cytosol. NADPH:6,7-dihydropteridine oxidoreductase (EC 1.5.1.34), no gene assigned.